AGORA2 Helicobacter pylori Hp P 8: Glycine, serine, alanine, and threonine metabolism
Organism: Helicobacter pylori Hp P 8
14 reactions and 15 genes.
Reactions are grouped by the subsystem they have in other AGORA2 strains.

1. O3-acetyl-L-serine:pyrazole 1-(2-amino-2-carboxyethyl)transferase
   O-Acetyl-L-serine + Pyrazole <-> Acetate + beta-Pyrazol-1-ylalanine + proton  (cytoplasm)
   Genes: WP_000858344.1

2. aspartate kinase, irreversible
   L-aspartate + ATP -> 4-Phospho-L-aspartate + ADP  (cytoplasm)
   Genes: 992077.3.1316.peg

3. aspartate-semialdehyde dehydrogenase, EC 1.2.1.11
   L-Aspartate 4-semialdehyde + Nicotinamide adenine dinucleotide phosphate + hydrogenphosphate <-> 4-Phospho-L-aspartate + proton + Nicotinamide adenine dinucleotide phosphate - reduced  (cytoplasm)
   Genes: 992077.3.1279_2.peg

4. choline dehydrogenase, EC 1.1.1.-, 1.1.1.1
   Choline + Nicotinamide adenine dinucleotide -> betaine aldehyde + proton + Nicotinamide adenine dinucleotide - reduced  (cytoplasm)
   Genes: AYS68_RS02745 or AYS68_RS07045

5. homoserine dehydrogenase (NADH), EC 1.1.1.3
   L-homoserine + Nicotinamide adenine dinucleotide <-> L-Aspartate 4-semialdehyde + proton + Nicotinamide adenine dinucleotide - reduced  (cytoplasm)
   Genes: 992077.3.987.peg

6. homoserine dehydrogenase (NADPH), EC 1.1.1.3
   L-homoserine + Nicotinamide adenine dinucleotide phosphate <-> L-Aspartate 4-semialdehyde + proton + Nicotinamide adenine dinucleotide phosphate - reduced  (cytoplasm)
   Genes: 992077.3.987.peg

7. homoserine kinase, EC 2.7.1.39
   ATP + L-homoserine -> ADP + proton + O-phosphonato-L-homoserine(2-)  (cytoplasm)
   Genes: 992077.3.491_6.peg

8. Threonine Synthase, EC 4.2.3.1
   Water + O-phosphonato-L-homoserine(2-) -> hydrogenphosphate + L-threonine  (cytoplasm)
   Genes: 992077.3.187.peg

9. O-carbamoyl-L-serine ammonia-lyase (decarboxylating; pyruvate-forming)
   Water + proton + O-Carbamoyl-L-serine <-> Carbon dioxide + 2 Ammonium + Pyruvate  (cytoplasm)
   Genes: WP_000135992.1

10. 3-Phospho-D-glycerateNAD+ 2-oxidoreductase, EC 1.1.1.95
   3-Phospho-D-glycerate + Nicotinamide adenine dinucleotide <-> 3-phosphonatooxypyruvate(3-) + proton + Nicotinamide adenine dinucleotide - reduced  (cytoplasm)
   Genes: 992077.3.185.peg or 992077.3.621.peg

11. Phosphoserine Transaminase, EC 2.6.1.52
   3-phosphonatooxypyruvate(3-) + L-glutamate -> 2-Oxoglutarate + O-Phospho-L-serine  (cytoplasm)
   Genes: 992077.3.893_2.peg

12. Phosphoserine Phosphatase (L-Serine), EC 3.1.3.3
   Water + O-Phospho-L-serine -> hydrogenphosphate + L-serine  (cytoplasm)
   Genes: 992077.3.802_4.peg

13. L-Serine hydro-lyase (adding homocysteine)
   Hydrogen sulfide + L-serine -> L-cysteine + Water  (cytoplasm)
   Genes: AYS68_RS00930

14. Glycine Hydroxymethyltransferase, Reversible, EC 2.1.2.1
   L-serine + 5,6,7,8-Tetrahydrofolate <-> Glycine + Water + 5,10-Methylenetetrahydrofolate  (cytoplasm)
   Genes: 992077.3.277.peg

Genes: WP_000858344.1, 992077.3.1279_2.peg, 992077.3.1316.peg, AYS68_RS02745, AYS68_RS07045, AYS68_RS00930, 992077.3.277.peg, 992077.3.987.peg, 992077.3.491_6.peg, WP_000135992.1, 992077.3.185.peg, 992077.3.621.peg, 992077.3.893_2.peg, 992077.3.802_4.peg, 992077.3.187.peg